KBase model GCF_000010425.1: Glycolysis / Gluconeogenesis
Organism: Bifidobacterium adolescentis ATCC 15703
12 reactions and 13 genes.
The model file names no subsystems; reactions are grouped by the subsystem or pathway that their identifiers have in BiGG, VMH, KEGG or MetaCyc, so a group may be only a fragment of its pathway.

1. D-Glyceraldehyde-3-phosphate:NAD+ oxidoreductase(phosphorylating) (rxn00781_c0), EC 1.2.1.12, 1.2.1.59
   NAD + Phosphate + Glyceraldehyde3-phosphate <-> NADH + H+ + 1,3-Bisphospho-D-glycerate  (cytosol)
   Genes: gap

2. ATP:3-phospho-D-glycerate 1-phosphotransferase (rxn01100_c0), EC 2.7.2.3
   ATP + 3-Phosphoglycerate <-> ADP + 1,3-Bisphospho-D-glycerate  (cytosol)
   Genes: BAD_RS04470

3. (S)-Lactate:NAD+ oxidoreductase (rxn00499_c0), EC 1.1.1.27
   NAD + L-Lactate <-> NADH + Pyruvate + H+  (cytosol)
   Genes: BAD_RS05920

4. ATP:pyruvate 2-O-phosphotransferase (rxn00148_c0), EC 2.7.1.40
   ATP + Pyruvate <-> ADP + Phosphoenolpyruvate + H+  (cytosol)
   Genes: pyk

5. 2-phospho-D-glycerate hydro-lyase (phosphoenolpyruvate-forming) (rxn00459_c0), EC 4.2.1.11
   2-Phospho-D-glycerate <-> H2O + Phosphoenolpyruvate  (cytosol)
   Genes: eno

6. pyruvate:thiamin diphosphate acetaldehydetransferase (decarboxylating) (rxn00011_c0), EC 1.2.4.1, 2.2.1.6, 4.1.1.1
   Pyruvate + TPP + H+ -> CO2 + 2-Hydroxyethyl-ThPP  (cytosol)
   Genes: BAD_RS01165 and ilvN

7. D-glyceraldehyde-3-phosphate aldose-ketose-isomerase (rxn00747_c0), EC 5.3.1.1
   Glyceraldehyde3-phosphate <-> Glycerone-phosphate  (cytosol)
   Genes: tpiA

8. 2-Phospho-D-glycerate 2,3-phosphomutase (rxn01106_c0), EC 5.4.2.1, 5.4.2.11, 5.4.2.12
   2-Phospho-D-glycerate <-> 3-Phosphoglycerate  (cytosol)
   Genes: BAD_RS02010

9. Ethanol:NAD+ oxidoreductase (rxn00543_c0), EC 1.1.1.1, 1.1.1.71
   NAD + Ethanol <-> NADH + H+ + Acetaldehyde  (cytosol)
   Genes: adhE

10. alpha-D-Glucose 1-phosphate 1,6-phosphomutase (rxn00704_c0), EC 5.4.2.2, 5.4.2.5
   Glucose-1-phosphate <-> D-glucose-6-phosphate  (cytosol)
   Genes: pgm and BAD_RS03530

11. alpha-D-Glucose 6-phosphate ketol-isomerase (rxn01977_c0), EC 5.1.3.15, 5.3.1.9
   D-glucose-6-phosphate <-> beta-D-Glucose 6-phosphate  (cytosol)
   Genes: pgi

12. beta-D-Glucose 6-phosphate ketol-isomerase (rxn02380_c0), EC 5.3.1.9
   beta-D-Glucose 6-phosphate <-> D-fructose-6-phosphate  (cytosol)
   Genes: pgi

Genes: pyk, gap, pgi, BAD_RS05920, tpiA, BAD_RS04470, BAD_RS02010, adhE, BAD_RS01165, ilvN, eno, pgm, BAD_RS03530